Generic genome-scale metabolic model of Homo sapiens (QuantitativeBiology/ai-hackathon-humangem): Chondroitin / heparan sulfate biosynthesis
Organism: Homo sapiens
45 reactions and 43 genes.

1. protein xylosyltransferase ([protein]-L-serine), EC 2.4.2.26
   [protein]-L-serine + UDP-xylose -> H+ + UDP + Xyl-L-Ser-[protein]  (endoplasmic reticulum)
   Genes: XYLT2 or XYLT1

2. beta-1,4-galactosyltransferase (UDP-galactose), EC 2.4.1.133
   UDP-galactose + Xyl-L-Ser-[protein] -> Gal-Xyl-L-Ser-[protein] + H+ + UDP  (Golgi apparatus)
   Genes: B4GALT7

3. beta-1,3-galactosyltransferase (Gal-Xyl-L-Ser-[protein]), EC 2.4.1.134
   Gal-Xyl-L-Ser-[protein] + UDP-galactose -> Gal2-Xyl-L-Ser-[protein] + H+ + UDP  (Golgi apparatus)
   Genes: B3GALT6

4. beta-1,3-glucuronyltransferase (Gal2-Xyl-L-Ser-[protein]), EC 2.4.1.135
   Gal2-Xyl-L-Ser-[protein] + UDP-glucuronate -> 3-beta-D-glucuronosyl-3-beta-D-galactosyl-4-beta-D-galactosyl-O-beta-D-xylosylprotein + H+ + UDP  (Golgi apparatus)
   Genes: B3GAT1 or B3GAT2 or B3GAT3

5. glucuronylgalactosylproteoglycan 4-beta-N-acetylgalactosaminyltransferase, EC 2.4.1.174
   3-beta-D-glucuronosyl-3-beta-D-galactosyl-4-beta-D-galactosyl-O-beta-D-xylosylprotein + UDP-N-acetyl-D-galactosamine -> chondroitin sulfate precursor (GalNAc-GlcA-(Gal)2-Xyl-L-Ser (protein)) + H+ + UDP  (Golgi apparatus)
   Genes: CSGALNACT1 or CSGALNACT2

6. chondroitin 4-sulfotransferase, EC 2.8.2.5, 2.8.2.35
   chondroitin sulfate precursor (GalNAc-GlcA-(Gal)2-Xyl-L-Ser (protein)) + 2 PAPS -> chondroitin sulfate A (GalNAc4S-GlcA), B (IdoA2S-GalNAc4S), and E (GalNAc4,6diS-GlcA), precursor 1 + 2 H+ + 2 PAP  (Golgi apparatus)
   Genes: CHST12 or CHST14 or CHST11 or CHST13

7. carbohydrate sulfotransferase, EC 2.8.2.17
   chondroitin sulfate A (GalNAc4S-GlcA), B (IdoA2S-GalNAc4S), and E (GalNAc4,6diS-GlcA), precursor 1 + 2 PAPS -> chondroitin sulfate E (GalNAc4,6diS-GlcA), precursor 2 + 2 H+ + 2 PAP  (Golgi apparatus)
   Genes: CHST7

8. glucuronosyl-N-acetylgalactosaminyl-proteoglycan 4-beta-N-acetylgalactosaminyltransferase, EC 2.4.1.175, 2.4.1.226
   chondroitin sulfate E (GalNAc4,6diS-GlcA), precursor 2 + UDP-glucuronate -> chondroitin sulfate E (GalNAc4,6diS-GlcA), precursor 3 + H+ + UDP  (Golgi apparatus)
   Genes: CHPF2 or CHPF or CHSY1 or CHSY3

9. N-acetylgalactosaminyl-proteoglycan 3-beta-glucuronosyltransferase, EC 2.4.1.226
   chondroitin sulfate E (GalNAc4,6diS-GlcA), precursor 3 + UDP-N-acetylglucosamine -> chondroitin sulfate E (GalNAc4,6diS-GlcA), precursor 4 + H+ + UDP  (Golgi apparatus)
   Genes: CHPF or CHSY1 or CSGALNACT1 or CSGALNACT2 or CHSY3

10. carbohydrate sulfotransferase (chondroitin sulfate E), EC 2.8.2.-
   chondroitin sulfate E (GalNAc4,6diS-GlcA), precursor 4 + PAPS -> chondroitin sulfate E (GalNAc4,6diS-GlcA), precursor 5a + H+ + PAP  (Golgi apparatus)
   Genes: CHST12 or CHST14 or CHST11 or CHST13

11. carbohydrate sulfotransferase (chondroitin sulfate E), EC 2.8.2.17
   chondroitin sulfate E (GalNAc4,6diS-GlcA), precursor 5a + PAPS -> chondroitin sulfate E (GalNAc4,6diS-GlcA) proteoglycan + H+ + PAP  (Golgi apparatus)
   Genes: CHST7

12. carbohydrate sulfotransferase (chondroitin sulfate E), EC 2.8.2.17, 2.8.2.33
   chondroitin sulfate E (GalNAc4,6diS-GlcA), precursor 4 + PAPS -> chondroitin sulfate E (GalNAc4,6diS-GlcA), precursor 5b + H+ + PAP  (Golgi apparatus)
   Genes: CHST3 or CHST7 or CHST15

13. chondroitin sulfate E (GalNAc4,6diS-GlcA), precursor 5b sulfation
   chondroitin sulfate E (GalNAc4,6diS-GlcA), precursor 5b + PAPS -> chondroitin sulfate E (GalNAc4,6diS-GlcA) proteoglycan + H+ + PAP  (Golgi apparatus)
   Evidence: PMID 10956661

14. chondroitin sulfate A to chondroitin sulfate A (GalNAc4S-GlcA)... conversion, EC 2.4.1.175, 2.4.1.226
   chondroitin sulfate A (GalNAc4S-GlcA), B (IdoA2S-GalNAc4S), and E (GalNAc4,6diS-GlcA), precursor 1 + UDP-glucuronate -> chondroitin sulfate A (GalNAc4S-GlcA) and B (IdoA2S-GalNAc4S), precursor 2 + H+ + UDP  (Golgi apparatus)
   Genes: CHPF2 or CHPF or CHSY1 or CHSY3

15. N-acetylgalactosaminyl-proteoglycan 3-beta-glucuronosyltransferase, EC 2.4.1.226
   chondroitin sulfate A (GalNAc4S-GlcA) and B (IdoA2S-GalNAc4S), precursor 2 + UDP-N-acetylglucosamine -> chondroitin sulfate A (GalNAc4S-GlcA) and B (IdoA2S-GalNAc4S), precursor 3 + H+ + UDP  (Golgi apparatus)
   Genes: CHPF or CHSY1 or CSGALNACT1 or CSGALNACT2 or CHSY3

16. chondroitin sulfate A... to chondroitin sulfate B... conversion
   chondroitin sulfate A (GalNAc4S-GlcA) and B (IdoA2S-GalNAc4S), precursor 3 -> chondroitin sulfate B (IdoA2S-GalNAc4S), precursor 4  (Golgi apparatus)

17. carbohydrate sulfotransferase (chondroitin sulfate B), EC 2.8.2.5, 2.8.2.35
   chondroitin sulfate B (IdoA2S-GalNAc4S), precursor 4 + PAPS -> chondroitin sulfate B (IdoA2S-GalNAc4s), precursor 5 + H+ + PAP  (Golgi apparatus)
   Genes: CHST12 or CHST14 or CHST11 or CHST13

18. chondroitin-glucuronate 5-epimerase (chondroitin sulfate B), EC 5.1.3.19, 2.8.2.-
   chondroitin sulfate B (IdoA2S-GalNAc4s), precursor 5 + PAPS -> chondroitin sulfate B - dermatan sulfate (IdoA2S-GalNAc4S) proteoglycan + H+ + PAP  (Golgi apparatus)
   Genes: DSE or UST

19. carbohydrate sulfotransferase, EC 2.8.2.-
   chondroitin sulfate A (GalNAc4S-GlcA) and B (IdoA2S-GalNAc4S), precursor 3 + PAPS -> chondroitin sulfate A (GalNAc4S-GlcA) proteoglycan + H+ + PAP  (Golgi apparatus)
   Genes: CHST12 or CHST14 or CHST11 or CHST13

20. chondroitin 6-sulfotransferase, EC 2.8.2.17, 2.8.2.33
   chondroitin sulfate precursor (GalNAc-GlcA-(Gal)2-Xyl-L-Ser (protein)) + 2 PAPS -> chondroitin sulfate C (GalNAc6S-GlcA) and D (GlcNAc6S-GlcA2S), precursor 1 + 2 H+ + 2 PAP  (Golgi apparatus)
   Genes: CHST3 or CHST7 or CHST15

21. chondroitin sulfate C (GalNAc6S-GlcA)... sulfation
   chondroitin sulfate C (GalNAc6S-GlcA) and D (GlcNAc6S-GlcA2S), precursor 1 + 2 PAPS -> chondroitin sulfate E (GalNAc4,6diS-GlcA), precursor 2 + 2 H+ + 2 PAP  (Golgi apparatus)

22. chondroitin sulfate C (GalNAc6S-GlcA)... to chondroitin sulfate C conversion, EC 2.4.1.175, 2.4.1.226
   chondroitin sulfate C (GalNAc6S-GlcA) and D (GlcNAc6S-GlcA2S), precursor 1 + UDP-glucuronate -> chondroitin sulfate C (GalNAc6S-GlcA), precursor 2 + H+ + UDP  (Golgi apparatus)
   Genes: CHPF2 or CHPF or CHSY1 or CHSY3

23. N-acetylgalactosaminyl-proteoglycan 3-beta-glucuronosyltransferase, EC 2.4.1.226
   chondroitin sulfate C (GalNAc6S-GlcA), precursor 2 + UDP-N-acetylglucosamine -> chondroitin sulfate C (GalNAc6S-GlcA), precursor 3 + H+ + UDP  (Golgi apparatus)
   Genes: CHPF or CHSY1 or CSGALNACT1 or CSGALNACT2 or CHSY3

24. carbohydrate sulfotransferase (chondroitin sulfate C), EC 2.8.2.17, 2.8.2.33
   chondroitin sulfate C (GalNAc6S-GlcA), precursor 3 + PAPS -> chondroitin sulfate C (GalNAc6S-GlcA) proteoglycan + H+ + PAP  (Golgi apparatus)
   Genes: CHST3 or CHST7 or CHST15

25. uronyl 2-sulfotransferase, EC 2.8.2.-
   chondroitin sulfate C (GalNAc6S-GlcA) and D (GlcNAc6S-GlcA2S), precursor 1 + PAPS -> chondroitin sulfate D (GlcNAc6S-GlcA2S) precursor 2 + H+ + PAP  (Golgi apparatus)
   Genes: UST

26. chondroitin sulfate D (GlcNAc6S-GlcA2S)... to chondroitin sulfate D conversion, EC 2.4.1.175, 2.4.1.226
   chondroitin sulfate D (GlcNAc6S-GlcA2S) precursor 2 + UDP-glucuronate -> chondroitin sulfate D (GlcNAc6S-GlcA2S), precursor 3 + H+ + UDP  (Golgi apparatus)
   Genes: CHPF2 or CHPF or CHSY1 or CHSY3

27. N-acetylgalactosaminyl-proteoglycan 3-beta-glucuronosyltransferase, EC 2.4.1.226
   chondroitin sulfate D (GlcNAc6S-GlcA2S), precursor 3 + UDP-N-acetylglucosamine -> chondroitin sulfate D (GlcNAc6S-GlcA2S), precursor 4 + H+ + UDP  (Golgi apparatus)
   Genes: CHPF or CHSY1 or CSGALNACT1 or CSGALNACT2 or CHSY3

28. carbohydrate sulfotransferase (chondroitin sulfate D), EC 2.8.2.17, 2.8.2.33
   chondroitin sulfate D (GlcNAc6S-GlcA2S), precursor 4 + PAPS -> chondroitin sulfate D (GlcNAc6S-GlcA2S), precursor 5 + H+ + PAP  (Golgi apparatus)
   Genes: CHST3 or CHST7 or CHST15

29. uronyl 2-sulfotransferase (chondroitin sulfate D (GlcNAc6S-GlcA2S), precursor 5), EC 2.8.2.-
   chondroitin sulfate D (GlcNAc6S-GlcA2S), precursor 5 + PAPS -> chondroitin sulfate D (GlcNAc6S-GlcA2S) proteoglycan + H+ + PAP  (Golgi apparatus)
   Genes: UST

30. glucuronosyl-galactosyl-proteoglycan 4-alpha-N-acetylglucosaminyltransferase, EC 2.4.1.223
   3-beta-D-glucuronosyl-3-beta-D-galactosyl-4-beta-D-galactosyl-O-beta-D-xylosylprotein + UDP-N-acetylglucosamine -> H+ + heparan sulfate, precursor 1 + UDP  (Golgi apparatus)
   Genes: EXTL3 or EXTL2

31. exostosin glycosyltransferase (heparan sulfate), EC 2.4.1.224, 2.4.1.225
   heparan sulfate, precursor 1 + UDP-glucuronate -> H+ + heparan sulfate, precursor 2 + UDP  (Golgi apparatus)
   Genes: EXT2 and EXT1

32. glucuronosyl-galactosyl-proteoglycan 4-alpha-N-acetylglucosaminyltransferase, EC 2.4.1.223, 2.4.1.224, 2.4.1.225
   heparan sulfate, precursor 2 + UDP-N-acetylglucosamine -> H+ + heparan sulfate, precursor 3 + UDP  (Golgi apparatus)
   Genes: (EXT2 and EXT1) or EXTL3 or EXTL1

33. exostosin glycosyltransferase (heparan sulfate), EC 2.4.1.224, 2.4.1.225
   heparan sulfate, precursor 3 + UDP-glucuronate -> H+ + heparan sulfate, precursor 4 + UDP  (Golgi apparatus)
   Genes: EXT2 and EXT1

34. glucuronosyl-galactosyl-proteoglycan 4-alpha-N-acetylglucosaminyltransferase, EC 2.4.1.223, 2.4.1.224, 2.4.1.225
   heparan sulfate, precursor 4 + UDP-N-acetylglucosamine -> H+ + heparan sulfate, precursor 5 + UDP  (Golgi apparatus)
   Genes: (EXT2 and EXT1) or EXTL3 or EXTL1

35. exostosin glycosyltransferase (heparan sulfate), EC 2.4.1.224, 2.4.1.225
   heparan sulfate, precursor 5 + UDP-glucuronate -> H+ + heparan sulfate, precursor 6 + UDP  (Golgi apparatus)
   Genes: EXT2 and EXT1

36. glucuronosyl-galactosyl-proteoglycan 4-alpha-N-acetylglucosaminyltransferase, EC 2.4.1.223, 2.4.1.224, 2.4.1.225
   heparan sulfate, precursor 6 + UDP-N-acetylglucosamine -> H+ + heparan sulfate, precursor 7 + UDP  (Golgi apparatus)
   Genes: (EXT2 and EXT1) or EXTL3 or EXTL1

37. exostosin glycosyltransferase (heparan sulfate), EC 2.4.1.224, 2.4.1.225
   heparan sulfate, precursor 7 + UDP-glucuronate -> H+ + heparan sulfate, precursor 8 + UDP  (Golgi apparatus)
   Genes: EXT2 and EXT1

38. glucuronosyl-galactosyl-proteoglycan 4-alpha-N-acetylglucosaminyltransferase, EC 2.4.1.223, 2.4.1.224, 2.4.1.225
   heparan sulfate, precursor 8 + UDP-N-acetylglucosamine -> H+ + heparan sulfate, precursor 9 + UDP  (Golgi apparatus)
   Genes: (EXT2 and EXT1) or EXTL3 or EXTL1

39. [heparan sulfate]-glucosamine N-sulfotransferase (heparan sulfate, precursor 9), EC 2.8.2.8
   4 H2O + heparan sulfate, precursor 9 + 4 PAPS -> 4 acetate + 4 H+ + heparan sulfate, precursor 10 + 4 PAP  (Golgi apparatus)
   Genes: NDST1 or NDST4 or NDST3 or NDST2

40. heparosan-N-sulfate-D-glucuronate glucurono-5-epimerase, EC 5.1.3.17
   heparan sulfate, precursor 10 -> heparan sulfate, precursor 11  (Golgi apparatus)
   Genes: GLCE

41. heparan sulfate 2-O-sulfotransferase (heparan sulfate, precursor 11), EC 2.8.2.-
   heparan sulfate, precursor 11 + 2 PAPS -> 2 H+ + heparan sulfate, precursor 12 + 2 PAP  (Golgi apparatus)
   Genes: HS2ST1

42. heparan sulfate 6-O-sulfotransferase (heparan sulfate, precursor 12), EC 2.8.2.-
   heparan sulfate, precursor 12 + 3 PAPS -> 3 H+ + heparan sulfate, precursor 13 + 3 PAP  (Golgi apparatus)
   Genes: HS6ST1 or HS6ST2 or HS6ST3

43. heparan sulfate-glucosamine 3-sulfotransferase (heparan sulfate), EC 2.8.2.23
   heparan sulfate, precursor 13 + PAPS -> H+ + heparan sulfate, precursor 14 + PAP  (Golgi apparatus)
   Genes: HS3ST1 or HS3ST4 or HS3ST5

44. heparan sulfate-glucosamine 3-sulfotransferase (heparan sulfate), EC 2.8.2.23, 2.8.2.29
   heparan sulfate, precursor 14 + PAPS -> H+ + heparan sulfate, precursor 15 + PAP  (Golgi apparatus)
   Genes: HS3ST2 or HS3ST4 or HS3ST5

45. [heparan sulfate]-glucosamine 3-sulfotransferase 1 (heparan sulfate), EC 2.8.2.23, 2.8.2.30
   heparan sulfate, precursor 15 + PAPS -> H+ + heparan sulfate proteoglycan + PAP  (Golgi apparatus)
   Genes: HS3ST1 or HS3ST3B1 or HS3ST3A1 or HS3ST6 or HS3ST4 or HS3ST5